UDP-N-acetyl-D-glucosamine biosynthesis I in an organism or community that the file does not name
Subsystem of SRR22360832_bin.28 (ParkinsonLab/Chicken_microbiome), a genome-scale metabolic model of an organism or community that the file does not name. It holds 5 reactions and 2 genes.

reaction | equation | compartment | EC | gene rule | PMID
D-glucose-6-phosphate aldose-ketose-isomerase | D-glucose-6-phosphate <-> D-fructose-6-phosphate | cytosol | 5.3.1.9 | k141_104357_9557_10918 | -
beta-D-Glucose 6-phosphate ketol-isomerase | beta-D-Glucose 6-phosphate <-> D-fructose-6-phosphate | cytosol | 5.3.1.9 | k141_104357_9557_10918 | -
D-Glucosamine 1-phosphate 1,6-phosphomutase | D-Glucosamine1-phosphate <-> D-Glucosamine phosphate | cytosol | 5.4.2.10 | k141_74125_2868_4055 | -
alpha-D-Glucose 6-phosphate ketol-isomerase | D-glucose-6-phosphate <-> beta-D-Glucose 6-phosphate | cytosol | 5.3.1.9 | k141_104357_9557_10918 | -
alpha-D-Glucose 6-phosphate ketol-isomerase | 6-O-phosphonato-alpha-D-glucopyranose <-> 6-O-phosphonato-beta-D-fructofuranose | cytosol | 5.3.1.9 | k141_104357_9557_10918 | -